Cardiolipin Biosynthesis CL(13:0/16:0/i-17:0/24:0) (SMP0195164)

Organism: Homo sapiens
Category: Metabolite Pathway / Metabolic

Description:
Cardiolipin (CL) is an important component of the inner mitochondrial membrane where it constitutes about 20% of the total lipid composition. It is essential for the optimal function of numerous enzymes that are involved in mitochondrial energy metabolism (Wikipedia). Cardiolipin biosynthesis occurs mainly in the mitochondria, but there also exists an alternative synthesis route for CDP-diacylglycerol that takes place in the endoplasmic reticulum. This second route may supplement this pathway. All membrane-localized enzymes are coloured dark green in the image. First, dihydroxyacetone phosphate (or glycerone phosphate) from glycolysis is used by the cytosolic enzyme glycerol-3-phosphate dehydrogenase [NAD(+)] to synthesize sn-glycerol 3-phosphate. Second, the mitochondrial outer membrane enzyme glycerol-3-phosphate acyltransferase esterifies an acyl-group to the sn-1 position of sn-glycerol 3-phosphate to form 1-acyl-sn-glycerol 3-phosphate (lysophosphatidic acid or LPA). Third, the enzyme 1-acyl-sn-glycerol-3-phosphate acyltransferase converts LPA into phosphatidic acid (PA or 1,2-diacyl-sn-glycerol 3-phosphate) by esterifying an acyl-group to the sn-2 position of the glycerol backbone. PA is then transferred to the inner mitochondrial membrane to continue cardiolipin synthesis. Fourth, magnesium-dependent phosphatidate cytidylyltransferase catalyzes the conversion of PA into CDP-diacylglycerol. Fifth, CDP-diacylglycerol--glycerol-3-phosphate 3-phosphatidyltransferase synthesizes phosphatidylglycerophosphate (PGP). Sixth, phosphatidylglycerophosphatase and protein-tyrosine phosphatase dephosphorylates PGP to form phosphatidylglycerol (PG). Last, cardiolipin synthase catalyzes the synthesis of cardiolipin by transferring a phosphatidyl group from a second CDP-diacylglycerol to PG. It requires a divalent metal cation cofactor.

References:
PMID 16678169, PMID 21173190, PMID 22409430, PMID 18238778, PMID 24549054, PMID 7772607, PMID 14702039, PMID 17974005